Recon 2.2 (macsbio/efmviz): Urea cycle
Organism: an organism or community that the file does not name
92 reactions and 25 genes.

- N(2)-acetyl-L-ornithine -> acetate + ornithine in the cytoplasm. acetylornithine deacetylase (EC 3.5.1.16), encoded by HGNC:177.
- acetate + L-asparagine -> N-acetyl-L-asparagine in the cytoplasm. RE2644 (EC 3.5.1.15), encoded by HGNC:24104.
- N-acetyl-L-asparagine -> acetate + L-asparagine in the cytoplasm. RE2644 (EC 3.5.1.15), encoded by HGNC:24104.
- ornithine -> 1,4-butanediammonium in the cytoplasm. Ornithine Decarboxylase (EC 4.1.1.17), encoded by HGNC:8109. NOTES: JLR- added proton to balance
- S-adenosylmethioninaminium + 1,4-butanediammonium -> 5'-S-methyl-5'-thioadenosine + spermidine(3+) in the cytoplasm. spermidine synthase (EC 2.5.1.16), encoded by HGNC:11296.
- S-adenosylmethioninaminium + spermidine(3+) -> 5'-S-methyl-5'-thioadenosine + spermine(4+) in the cytoplasm. spermine synthase (EC 2.5.1.22), encoded by HGNC:11123 or HGNC:11296.
- spermine(4+) -> spermine monoaldehyde in the cytoplasm. RE0688 (EC 1.4.3.6), encoded by HGNC:550.
- spermine monoaldehyde -> spermine dialdehyde in the cytoplasm. RE0827 (EC 1.4.3.6), encoded by HGNC:550.
- spermine monoaldehyde -> spermic acid 1 in the cytoplasm. RE2335, no gene assigned.
- spermic acid 1 -> spermine monoaldehyde in the cytoplasm. RE2335, no gene assigned.
- spermidine(3+) -> N-(3-aminopropyl)-4-aminobutanal in the cytoplasm. RE0689 (EC 1.4.3.6), encoded by HGNC:550.
- N-(3-aminopropyl)-4-aminobutanal -> spermidine dialdehyde in the cytoplasm. RE0690 (EC 1.4.3.6), encoded by HGNC:550. NOTES: IT - 12dgr120 refers to 1,2-Diacyl-sn-glycerol (didodecanoyl, n-C12:0)
- N-(3-aminopropyl)-4-aminobutanal -> isoputreanine in the cytoplasm. RE2334, no gene assigned.
- isoputreanine -> N-(3-aminopropyl)-4-aminobutanal in the cytoplasm. RE2334, no gene assigned.
- spermidine(3+) -> spermidine monoaldehyde 1 in the cytoplasm. RE0828 (EC 1.4.3.6), encoded by HGNC:550.
- spermidine monoaldehyde 1 -> putreanine in the cytoplasm. RE2333, no gene assigned.
- putreanine -> spermidine monoaldehyde 1 in the cytoplasm. RE2333, no gene assigned.
- spermidine monoaldehyde 1 -> spermidine dialdehyde in the cytoplasm. RE3367 (EC 1.4.3.6), encoded by HGNC:550.
- acetyl-CoA(4-) + spermidine(3+) -> N(1)-acetylspermidinium(2+) in the cytoplasm. RE1234 (EC 2.3.1.57), no gene assigned. NOTES: IT - fixed proton
- N(1)-acetylspermidinium(2+) + acetyl-CoA(4-) -> N1,N8-diacetylspermidine in the cytoplasm. RE1236, no gene assigned. NOTES: IT - fixed proton
- N1,N8-diacetylspermidine -> N(1)-acetylspermidinium(2+) + acetyl-CoA(4-) in the cytoplasm. RE1236, no gene assigned. NOTES: IT - fixed proton
- N(1)-acetylspermidinium(2+) -> 3-acetamidopropanal + 1,4-butanediammonium in the cytoplasm. RE1537 (EC 1.5.3.11), no gene assigned.
- N(1)-acetylspermidinium(2+) -> acetyl-CoA(4-) + spermidine(3+) in the cytoplasm. RE1234 (EC 2.3.1.57), no gene assigned. NOTES: IT - fixed proton
- acetyl-CoA(4-) + spermidine(3+) -> N(8)-acetylspermidinium(2+) in the cytoplasm. RE1235, no gene assigned. NOTES: IT - fixed proton
- N(8)-acetylspermidinium(2+) -> acetyl-CoA(4-) + spermidine(3+) in the cytoplasm. RE1235, no gene assigned. NOTES: IT - fixed proton
- N(1)-acetylsperminium(3+) + acetyl-CoA(4-) -> N(1),N(12)-diacetylsperminium(2+) in the cytoplasm. RE1240, no gene assigned. NOTES: IT - fixed proton
- N(1),N(12)-diacetylsperminium(2+) -> 3-acetamidopropanal + N(1)-acetylspermidinium(2+) in the cytoplasm. RE1538 (EC 1.5.3.11), no gene assigned.
- N(1),N(12)-diacetylsperminium(2+) -> N(1)-acetylsperminium(3+) + acetyl-CoA(4-) in the cytoplasm. RE1240, no gene assigned. NOTES: IT - fixed proton
- N(1)-acetylsperminium(3+) -> 3-acetamidopropanal + spermidine(3+) in the cytoplasm. RE1539 (EC 1.5.3.11), no gene assigned.
- spermidine(3+) -> N-[(E)-4-ammoniobutylidene]propane-1,3-diaminium in the cytoplasm. RE1897 (EC 2.5.1.46), no gene assigned.
- N-[(E)-4-ammoniobutylidene]propane-1,3-diaminium -> trimethylenediaminium + 1-pyrrolinium in the cytoplasm. RE1898 (EC 2.5.1.46), no gene assigned.
- trimethylenediaminium + 1-pyrrolinium -> N-[(E)-4-ammoniobutylidene]propane-1,3-diaminium in the cytoplasm. RE1898 (EC 2.5.1.46), no gene assigned.
- N-[(E)-4-ammoniobutylidene]propane-1,3-diaminium -> spermidine(3+) in the cytoplasm. RE1897 (EC 2.5.1.46), no gene assigned.
- L-lysinium(1+) + spermidine(3+) -> trimethylenediaminium + deoxyhypusine in the cytoplasm. RE1899 (EC 2.5.1.46), no gene assigned.
- trimethylenediaminium + deoxyhypusine -> L-lysinium(1+) + spermidine(3+) in the cytoplasm. RE1899 (EC 2.5.1.46), no gene assigned.
- 1-pyrrolinium -> 4-ammoniobutanal in the cytoplasm. RE0691 (EC 2.6.1.82), no gene assigned.
- 4-ammoniobutanal -> 1-pyrrolinium in the cytoplasm. RE0691 (EC 2.6.1.82), no gene assigned.
- guanidinoacetic acid + ornithine -> L-argininium(1+) + glycine in the cytoplasm. glycine amidinotransferase (c) (EC 2.1.4.1), encoded by HGNC:4175.
- L-argininium(1+) -> ornithine + Urea in the cytoplasm. arginase (EC 3.5.3.1), encoded by HGNC:663 or HGNC:664.
- Urea [cytoplasm] -> Urea [mitochondrion]. Urea transport via diffusion, encoded by HGNC:643. NOTES: JLR SAB m
- Urea [mitochondrion] -> Urea [cytoplasm]. Urea transport via diffusion, encoded by HGNC:643. NOTES: JLR SAB m
- L-argininium(1+) + glycine -> guanidinoacetic acid + ornithine in the cytoplasm. glycine amidinotransferase (c) (EC 2.1.4.1), encoded by HGNC:4175.
- S-adenosyl-L-methionine + guanidinoacetic acid -> S-adenosyl-L-homocysteine + creatine in the cytoplasm. guanidinoacetate N-methyltransferase (c) (EC 2.1.1.2), encoded by HGNC:4136.
- S-adenosyl-L-homocysteine + creatine -> S-adenosyl-L-methionine + guanidinoacetic acid in the cytoplasm. guanidinoacetate N-methyltransferase (c) (EC 2.1.1.2), encoded by HGNC:4136.
- creatine -> N-phosphocreatinate(2-) in the cytoplasm. ATP Creatine kinase (c) (EC 2.7.3.2), encoded by (HGNC:1991 and HGNC:1994) or HGNC:1991 or HGNC:1994. NOTES: kegg C02305 MJC SAB c
- N-phosphocreatinate(2-) -> creatinine in the cytoplasm. Creatinine synthase, no gene assigned.
- N-phosphocreatinate(2-) -> creatine in the cytoplasm. ATP Creatine kinase (c) (EC 2.7.3.2), encoded by (HGNC:1991 and HGNC:1994) or HGNC:1991 or HGNC:1994. NOTES: kegg C02305 MJC SAB c
- creatine [cytoplasm] -> creatine [mitochondrion]. Creatine transport to/from mitochondria via diffusion, no gene assigned.
- creatine -> N-phosphocreatinate(2-) in the mitochondrion. ATP Creatine kinase (EC 2.7.3.2), encoded by HGNC:1995 or HGNC:1996 or HGNC:31736. NOTES: kegg C02305 MJC
- N-phosphocreatinate(2-) [mitochondrion] -> N-phosphocreatinate(2-) [cytoplasm]. Phosphocreatine transport to/from mitochondria via diffusion, no gene assigned.
- N-phosphocreatinate(2-) -> creatine in the mitochondrion. ATP Creatine kinase (EC 2.7.3.2), encoded by HGNC:1995 or HGNC:1996 or HGNC:31736. NOTES: kegg C02305 MJC
- N-acetyl-L-gamma-glutamyl phosphate(3-) -> 2-acetamido-5-oxopentanoate in the mitochondrion. N-acetyl-g-glutamyl-phosphate reductase, irreversible, mitochondrial (EC 1.2.1.38), encoded by HGNC:9722.
- L-argininium(1+) -> ornithine + Urea in the mitochondrion. arginase (m) (EC 3.5.3.1), encoded by HGNC:664.
- carbamoyl phosphate(2-) + ornithine -> L-citrulline in the mitochondrion. ornithine carbamoyltransferase, irreversible (EC 2.1.3.3), encoded by HGNC:8512.
- 2-oxoglutarate(2-) + ornithine -> L-glutamic 5-semialdehyde + L-glutamate(1-) in the mitochondrion. ornithine transaminase reversible (m) (EC 2.6.1.13), encoded by HGNC:8091. NOTES: kh 1/7/03 SAB m
- L-glutamic 5-semialdehyde -> L-glutamate(1-) in the mitochondrion. L-Glutamate 5-semialdehyde:NAD+ oxidoreductase Arginine and proline metabolism EC:1.5.1.12, encoded by HGNC:406.
- acetyl-CoA(4-) + L-glutamate(1-) -> N-acetyl-L-glutamate(2-) in the mitochondrion. N-acteylglutamate synthase, mitochondrial (EC 2.3.1.1), encoded by HGNC:17996.
- L-glutamate(1-) -> L-gamma-glutamyl phosphate(2-) in the mitochondrion. glutamate 5-kinase (m) (EC 2.7.2.11), encoded by HGNC:9722.
- L-gamma-glutamyl phosphate(2-) -> L-glutamic 5-semialdehyde in the mitochondrion. glutamate-5-semialdehyde dehydrogenase (m) (EC 1.2.1.41), encoded by HGNC:9722. NOTES: SAB m TDV: name change from G5SDm
- L-glutamic 5-semialdehyde + L-glutamate(1-) -> 2-oxoglutarate(2-) + ornithine in the mitochondrion. ornithine transaminase reversible (m) (EC 2.6.1.13), encoded by HGNC:8091. NOTES: kh 1/7/03 SAB m
- L-glutamate(1-) -> L-glutamic 5-semialdehyde in the mitochondrion. L-Glutamate 5-semialdehyde:NAD+ oxidoreductase Arginine and proline metabolism EC:1.5.1.12, encoded by HGNC:406.
- sarcosine + (6S)-5,6,7,8-tetrahydrofolate(2-) -> glycine + (6R)-5,10-methylenetetrahydrofolate(2-) in the mitochondrion. Sarcosine dehydrogenase (m) (EC 1.5.99.2), encoded by HGNC:10536. NOTES: SAB EC # is questionable overall reaction is questionable
- L-glutamine + pyruvate -> 2-oxoglutaramate + L-alanine in the cytoplasm. L-Glutamine:pyruvate aminotransferase Glutamate metabolism EC:2.6.1.15, no gene assigned.
- 2-oxoglutaramate -> 2-oxoglutarate(2-) in the cytoplasm. 2-Oxoglutaramate amidohydrolase Glutamate metabolism EC:3.5.1.3, encoded by HGNC:29878.
- L-alpha-aminobutyric acid + 2-oxoglutarate(2-) -> 2-oxobutanoate + L-glutamate(1-) in the cytoplasm. RE2034 (EC 2.6.1.2), no gene assigned.
- 2-oxobutanoate + L-glutamate(1-) -> L-alpha-aminobutyric acid + 2-oxoglutarate(2-) in the cytoplasm. RE2034 (EC 2.6.1.2), no gene assigned.
- 5-oxoprolinate + L-alpha-aminobutyric acid -> gama-L-glutamyl-L-alpha-aminobutyrate in the cytoplasm. RE2040 (EC 2.3.2.4), no gene assigned.
- gama-L-glutamyl-L-alpha-aminobutyrate -> 5-oxoprolinate + L-alpha-aminobutyric acid in the cytoplasm. RE2040 (EC 2.3.2.4), no gene assigned.
- 5-oxoprolinate + glutathionate(1-) -> gama-glutamylglutathione in the cytoplasm. RE2041 (EC 2.3.2.4), no gene assigned.
- gama-glutamylglutathione -> 5-oxoprolinate + glutathionate(1-) in the cytoplasm. RE2041 (EC 2.3.2.4), no gene assigned.
- L-glutamine + pyruvate -> 2-oxoglutaramate + L-alanine in the mitochondrion. L-Glutamine:pyruvate aminotransferase Glutamate metabolism EC:2.6.1.15, no gene assigned.
- 2-oxoglutaramate -> 2-oxoglutarate(2-) in the mitochondrion. 2-Oxoglutaramate amidohydrolase Glutamate metabolism EC:3.5.1.3, encoded by HGNC:29878.
- spermine(4+) -> spermine monoaldehyde in the extracellular space. RE0688 (EC 1.4.3.6), encoded by HGNC:80.
- spermine monoaldehyde -> spermine dialdehyde in the extracellular space. RE0827 (EC 1.4.3.6), encoded by HGNC:80.
- spermidine(3+) -> N-(3-aminopropyl)-4-aminobutanal in the extracellular space. RE0689 (EC 1.4.3.6), encoded by HGNC:80.
- N-(3-aminopropyl)-4-aminobutanal -> spermidine dialdehyde in the extracellular space. RE0690 (EC 1.4.3.6), encoded by HGNC:80.
- spermidine(3+) -> spermidine monoaldehyde 1 in the extracellular space. RE0828 (EC 1.4.3.6), encoded by HGNC:80.
- spermidine monoaldehyde 1 -> spermidine dialdehyde in the extracellular space. RE3367 (EC 1.4.3.6), encoded by HGNC:80.
- N(1),N(12)-diacetylsperminium(2+) -> 3-acetamidopropanal + N(1)-acetylspermidinium(2+) in the peroxisome. RE1538 (EC 1.5.3.11), encoded by HGNC:20837.
- N(1)-acetylspermidinium(2+) -> 3-acetamidopropanal + 1,4-butanediammonium in the peroxisome. RE1537 (EC 1.5.3.11), encoded by HGNC:20837.
- spermine(4+) -> spermine monoaldehyde in the peroxisome. RE0688 (EC 1.4.3.6), encoded by HGNC:80.
- spermine monoaldehyde -> spermine dialdehyde in the peroxisome. RE0827 (EC 1.4.3.6), encoded by HGNC:80.
- spermidine(3+) -> N-(3-aminopropyl)-4-aminobutanal in the peroxisome. RE0689 (EC 1.4.3.6), encoded by HGNC:80.
- N-(3-aminopropyl)-4-aminobutanal -> spermidine dialdehyde in the peroxisome. RE0690 (EC 1.4.3.6), encoded by HGNC:80.
- spermidine(3+) -> spermidine monoaldehyde 1 in the peroxisome. RE0828 (EC 1.4.3.6), encoded by HGNC:80.
- spermidine monoaldehyde 1 -> spermidine dialdehyde in the peroxisome. RE3367 (EC 1.4.3.6), encoded by HGNC:80.
- acetyl-CoA(4-) + spermine(4+) -> N(1)-acetylsperminium(3+) in the peroxisome. RE1238 (EC 2.3.1.57), no gene assigned. NOTES: IT - fixed proton
- N(1)-acetylsperminium(3+) -> 3-acetamidopropanal + spermidine(3+) in the peroxisome. RE1539 (EC 1.5.3.11), encoded by HGNC:20837.
- N(1)-acetylsperminium(3+) -> acetyl-CoA(4-) + spermine(4+) in the peroxisome. RE1238 (EC 2.3.1.57), no gene assigned. NOTES: IT - fixed proton
- acetyl-CoA(4-) + L-asparagine -> N-acetyl-L-asparagine in the mitochondrion. RE2032 (EC 2.3.1.1), no gene assigned.
- N-acetyl-L-asparagine -> acetyl-CoA(4-) + L-asparagine in the mitochondrion. RE2032 (EC 2.3.1.1), no gene assigned.
Boundary reactions, mitochondrion, enters the system: carbamoyl phosphate(2-).

Genes: HGNC:17996, HGNC:177, HGNC:9722, HGNC:663, HGNC:664, HGNC:1995, HGNC:1996, HGNC:31736, HGNC:1991, HGNC:1994, HGNC:4136, HGNC:4175, HGNC:8512, HGNC:8109, HGNC:8091, HGNC:10536, HGNC:11296, HGNC:11123, HGNC:406, HGNC:29878, HGNC:550, HGNC:80, HGNC:20837, HGNC:24104, HGNC:643